A KEGG organism pathway
Organism: Vibrio gazogenes (Prokaryotes > Bacteria > other Gammaproteobacteria > Vibrio)
Projected from a reference pathway through KEGG orthologs, so not all of it need apply to this organism.

[Reactions]
2-Hydroxymuconate <=> gamma-Oxalocrotonate (R03966, EC 5.3.2.6). Catalysed by 4-oxalocrotonate tautomerase: BSQ33_18650.
Acetaldehyde => Acetyl-CoA. Acetaldehyde + CoA + NAD+ <=> Acetyl-CoA + NADH + H+ (R00228, EC 1.2.1.10). Catalysed by acetaldehyde dehydrogenase / alcohol dehydrogenase: BSQ33_14160.
2-Hydroxy-5-methyl-cis,cis-muconate <=> 2-Oxo-5-methyl-cis-muconate (R05389, EC 5.3.2.6). Catalysed by 4-oxalocrotonate tautomerase: BSQ33_18650.
5-Carboxymethyl-2-hydroxymuconate <=> 5-Carboxy-2-oxohept-3-enedioate (R04379, EC 5.3.3.10). Catalysed by 5-carboxymethyl-2-hydroxymuconate isomerase: BSQ33_10180.
2-Carboxy-2,5-dihydro-5-oxofuran-2-acetate => 2-Oxo-2,3-dihydrofuran-5-acetate. 2-Carboxy-2,5-dihydro-5-oxofuran-2-acetate <=> 2-Oxo-2,3-dihydrofuran-5-acetate + CO2 (R03470, EC 4.1.1.44). Catalysed by 4-carboxymuconolactone decarboxylase: BSQ33_12830, BSQ33_19860.
Phenol => 4-Hydroxybenzoate. 4-Hydroxybenzoate <=> Phenol + CO2 (R01238, EC 4.1.1.61). Catalysed by vanillate/4-hydroxybenzoate decarboxylase subunit C: BSQ33_20470; flavin prenyltransferase: BSQ33_10835, BSQ33_20465; vanillate/4-hydroxybenzoate decarboxylase subunit D: BSQ33_20475.
epsilon-Caprolactone => 6-Hydroxyhexanoic acid. epsilon-Caprolactone + H2O <=> 6-Hydroxyhexanoic acid (R03751, EC 3.1.1.17, 3.1.1.83). Catalysed by gluconolactonase: BSQ33_11670; epsilon-lactone hydrolase: BSQ33_01620.
(4R,7R)-4-Isopropenyl-7-methyl-2-oxo-oxepanone => (3R)-6-Hydroxy-3-isopropenyl-heptanoate. (4R,7R)-4-Isopropenyl-7-methyl-2-oxo-oxepanone + H2O <=> (3R)-6-Hydroxy-3-isopropenyl-heptanoate (R06390, EC 3.1.1.83). Catalysed by epsilon-lactone hydrolase: BSQ33_01620.
1-Hydroxymethylnaphthalene => 1-Naphthaldehyde. 1-Hydroxymethylnaphthalene + NAD+ <=> 1-Naphthaldehyde + NADH + H+ (R06917, EC 1.1.1.1). Catalysed by S-(hydroxymethyl)glutathione dehydrogenase / alcohol dehydrogenase: BSQ33_13325; acetaldehyde dehydrogenase / alcohol dehydrogenase: BSQ33_14160.
(2-Naphthyl)methanol => 2-Naphthaldehyde. (2-Naphthyl)methanol + NAD+ <=> 2-Naphthaldehyde + NADH + H+ (R06927, EC 1.1.1.1). Catalysed by S-(hydroxymethyl)glutathione dehydrogenase / alcohol dehydrogenase: BSQ33_13325; acetaldehyde dehydrogenase / alcohol dehydrogenase: BSQ33_14160.

The pathway described above: Degradation of aromatic compounds - Vibrio gazogenes
KEGG pathway vga01220
Class: Pathway map
